Lipoic acid metabolism in Candidatus Gastranaerophilales sp2 (metagenomic species pangenome msp_0838)
Subsystem of Gut microbiome atlas model msp_0838, a genome-scale metabolic model of Candidatus Gastranaerophilales sp2 (metagenomic species pangenome msp_0838). It holds 3 reactions.
The model file names no subsystems; reactions are grouped by the subsystem or pathway that their identifiers have in BiGG, VMH, KEGG or MetaCyc, so a group may be only a fragment of its pathway.

1. ATP:lipoate adenylyltransferase (rxn07584), EC 2.7.7.63
   ATP + H+ + Lipoate <-> PPi + Lipoyl-AMP  (cytosol)

2. rxn07585, EC 2.7.7.63
   Lipoyl-AMP + Apoprotein -> AMP + H+ + Protein N6-(lipoyl)lysine  (cytosol)

3. protein N6-(octanoyl)lysine:sulfur sulfurtransferase (rxn14033), EC 2.8.1.8
   2 S-Adenosyl-L-methionine + 2 S + Protein N6-(octanoyl)lysine -> 2 L-Methionine + 2 5'-Deoxyadenosine + Protein N6-(lipoyl)lysine  (cytosol)